C__beijerinckii__iCM926 (wbryant/incognito): Phenylalanine metabolism
Organism: an organism or community that the file does not name
3 reactions and 4 genes.

1. N-Benzoylglycine amidohydrolase (NBAH), EC 3.5.1.32
   bgly + h2o <=> bz + gly  (cytoplasm)
   Genes: Cbei_2229 or Cbei_1386

2. Phenylacetate-CoA ligase (PACCOAL), EC 6.2.1.30
   atp + coa + pac => amp + phaccoa + ppi  (cytoplasm)
   Genes: Cbei_0675

3. PHETA2
   akg + phe-D <=> glu-D + phpyr  (cytoplasm)
   Genes: Cbei_2762

Genes: Cbei_2229, Cbei_1386, Cbei_0675, Cbei_2762